Gut microbiome atlas model msp_0011: Nitrotoluene degradation
Organism: Bacteroides thetaiotaomicron (metagenomic species pangenome msp_0011)
3 reactions.
The model file names no subsystems; reactions are grouped by the subsystem or pathway that their identifiers have in BiGG, VMH, KEGG or MetaCyc, so a group may be only a fragment of its pathway.

reaction | equation | compartment | EC | gene rule | PMID
rxn07804 | 2 NADPH + 2 H+ + Trinitrotoluene -> H2O + 2 NADP + 4-Hydroxylamino-2,6-dinitrotoluene | cytosol | 1.-.-.- | - | -
rxn07807 | 2 NADH + 2 H+ + Trinitrotoluene -> H2O + 2 NAD + 4-Hydroxylamino-2,6-dinitrotoluene | cytosol | 1.-.-.- | - | -
rxn07832 | 2 NADH + 2 H+ + Trinitrotoluene <-> H2O + 2 NAD + 2-Hydroxylamino-4,6-dinitrotoluene | cytosol | 1.-.-.- | - | -